Protein export - Serratia fonticola DSM 4576
KEGG pathway sfw03060
Organism: Serratia fonticola DSM 4576 (Prokaryotes > Bacteria > Enterobacteria > Serratia)
The steps and any description are KEGG's general ones. This genome's genes are matched to them by orthology.
Class: Genetic Information Processing > Folding, sorting and degradation

The protein export is the active transport of proteins from the cytoplasm to the exterior of the cell, or to the periplasmic compartment in Gram-negative bacteria. The sec dependent pathway is the general protein export system that transports newly synthesized proteins into or across the cell membrane. The translocation channel is formed from a conserved trimeric membrane protein complex, called the Sec61/SecY complex. The twin-arginine translocation (Tat) pathway is another protein transport system that transports folded proteins in bacteria, archaea, and chloroplasts. Many Tat systems comprise three functionally different membrane proteins, TatA, TatB, and TatC, but TatA and TatE seem to have overlapping functions, with TatA having by far the more important role.

Genes:
* secY (WN53_05745): preprotein translocase subunit SecY [K03076]
* secE (WN53_09870): preprotein translocase subunit SecE [K03073]
* secG (WN53_10580): preprotein translocase subunit SecG [K03075]
* secD (WN53_14140): preprotein translocase subunit SecD [K03072]
* WN53_14145: preprotein translocase subunit SecF [K03074]
* yajC (WN53_14135): preprotein translocase subunit YajC [K03210]
* WN53_07985: membrane protein insertase [K03217]
* secA (WN53_12105): preprotein translocase subunit SecA [K03070; EC 7.4.2.8]
* WN53_07210: preprotein translocase subunit SecB [K03071]
* WN53_12100: Secretion monitor [K13301]
* WN53_13180: signal recognition particle [K03106; EC 3.6.5.4]
* WN53_09515: cell division protein FtsY [K03110]
* WN53_09725: preprotein translocase subunit TatA [K03116]
* WN53_09730: translocase [K03117]
* WN53_09735: twin-arginine protein translocation system subunit TatC [K03118]
* WN53_15350: preprotein translocase subunit TatA [K03425]
* WN53_01000: signal peptidase I [K03100; EC 3.4.21.89]
* lspA (WN53_11795): lipoprotein signal peptidase [K03101; EC 3.4.23.36]
